One subsystem of Casini2022 - Methanothermobacter thermautotrophicus Z-245 (zoey-rw/soil_microbe_GEMs), a genome-scale metabolic model of Methanothermobacter thermautotrophicus: 6 reactions and 4 genes.

- Acetyl-CoA + H2O + 2-Oxosuberate; 2-Oxooctanedionic acid, ?-ketosuberate → D-Glycerate, Glycerate, (R)-Glycerate, Glyceric acid + Pimeloyl-CoA in the cytosol. Pimeloyl-CoA synthesis (with glycerate) GAPFILLED, no gene assigned.
- L-Alanine + Intracellular proton, H+_c + Pimeloyl-CoA ⇌ 8-Amino-7-oxononanoate + CO2 + Coenzyme A, CoA-SH in the cytosol. 8-amino-7-oxononanoate synthase (GAP FILLED) (EC 2.3.1.47), no gene assigned.
- 8-Amino-7-oxononanoate + S-Adenosyl-L-methionine, SAM ⇌ S-Adenosyl-4-methylthio-2-oxobutanoate + 7,8-Diaminononanoate in the cytosol. BioA: Adenosylmethionine-8-amino-7-oxononanoate transaminase (EC 2.6.1.62), encoded by ISG36_RS06540.
- ATP + CO2 + 7,8-Diaminononanoate → ADP + Dethiobiotin + 3 Intracellular proton, H+_c + Phosphate in the cytosol. BioD: Dethiobiotin synthase (EC 6.3.3.3), encoded by ISG36_RS02830.
- 2 S-Adenosyl-L-methionine, SAM + Dethiobiotin + Hydrogen sulfide ⇌ Biotin, Vitamin H, Coenzyme R + 2 5'-Deoxyadenosine, 5'-da + 2 L-Methionine + Intracellular proton, H+_c in the cytosol. BioB: Biotin Synthase (EC 2.8.1.6), encoded by ISG36_RS06255.
- ATP + Biotin, Vitamin H, Coenzyme R → Diphosphate + Biotinyl-5'-AMP in the cytosol. BirA: Biotin acetyl CoA carboxylase ligase (EC 6.2.1.11), encoded by ISG36_RS09350.

Subsystem: Biotin biosynthesis